KEGGModel (opencobra/cobratoolbox): D-Arginine and D-ornithine metabolism
Organism: an organism or community that the file does not name
10 reactions.
The model file names no subsystems; reactions are grouped by the subsystem or pathway that their identifiers have in BiGG, VMH, KEGG or MetaCyc, so a group may be only a fragment of its pathway.

reaction | equation | compartment | EC | gene rule | PMID
R00567: L-Arginine racemase | arg-L <=> D-Arginine | cytosol | - | - | -
R02458: D-Arginine amidinohydrolase | H2O + D-Arginine <=> Urea CH4N2O + D-Ornithine | cytosol | - | - | -
R00672: L-Ornithine racemase | Ornithine <=> D-Ornithine | cytosol | - | - | -
R02457: D-Ornithine:oxygen oxidoreductase (deaminating) | H2O + O2 + D-Ornithine <=> NH3 + h2o2 + 5-Amino-2-oxopentanoate | cytosol | - | - | -
R02459: D-Ornithine:2-oxoglutarate aminotransferase | 2-Oxo acid + D-Ornithine <=> D-Amino acid + 5-Amino-2-oxopentanoate | cytosol | - | - | -
R02924: D-Arginine:2-oxoglutarate aminotransferase | 2-Oxo acid + D-Arginine <=> D-Amino acid + 2-Oxo-5-guanidinopentanoate | cytosol | - | - | -
R02923: D-Arginine:oxygen oxidoreductase (deaminating) | H2O + O2 + D-Arginine <=> NH3 + h2o2 + 2-Oxo-5-guanidinopentanoate | cytosol | - | - | -
R02461: D-Ornithine 4,5-aminomutase | D-Ornithine <=> 2,4-Diaminopentanoate | cytosol | - | - | -
R04200: D-threo-2,4-diaminopentanoate:NAD+ oxidoreductase (deaminating) | H2O + NAD+ + 2,4-Diaminopentanoate <=> NH3 + H+ + NADH + 2-Amino-4-oxopentanoate | cytosol | - | - | -
R04201: D-threo-2,4-diaminopentanoate:NADP+ oxidoreductase(phosphorylating) | H2O + NADP+ + 2,4-Diaminopentanoate <=> NH3 + H+ + NADPH + 2-Amino-4-oxopentanoate | cytosol | - | - | -